One subsystem of CLasF17_M15 (abzuniga22/gem3), a genome-scale metabolic model of an organism or community that the file does not name: 5 reactions and 9 genes.
The model file names no subsystems; reactions are grouped by the subsystem or pathway that their identifiers have in BiGG, VMH, KEGG or MetaCyc, so a group may be only a fragment of its pathway.

- ATP + L-Glutamate + Ammonium → H+ + ADP + Phosphate + L-Glutamine in the _c. Glutamine synthetase (EC 6.3.1.2), encoded by (VBICanLib130745_1063 and VBICanLib130745_1064 and VBICanLib130745_0058) or VBICanLib130745_0653.
- ATP + H2O + L-Glutamine + L-Glutamyl-tRNA(Gln) → H+ + ADP + Phosphate + L-Glutamate + L-Glutaminyl-tRNA(Gln) in the _c. Glutamyl-tRNA(Gln) amidotransferase (EC 6.3.5.7), encoded by VBICanLib130745_0920 and VBICanLib130745_0922 and VBICanLib130745_0921.
- NADP+ + H2O + L-Glutamate ⇌ NADPH + H+ + 2-Oxoglutarate + Ammonium in the _c. Glutamate dehydrogenase (NADP) (EC 1.4.1.13, 1.4.1.3, 1.4.1.4), no gene assigned.
- NADPH + H+ + 2-Oxoglutarate + L-Glutamine → NADP+ + 2 L-Glutamate in the _c. Glutamate synthase (NADPH) (EC 1.4.1.13), encoded by VBICanLib130745_0178.
- H2O + L-Glutamine → L-Glutamate + Ammonium in the _c. Glutaminase (EC 1.4.1.13, 1.4.7.1, 3.5.1.2), encoded by VBICanLib130745_1051.

Subsystem: Glutamate metabolism